model_lp12 (SystemsBioinformatics/pub-data): Lipoic acid metabolism
Organism: Lactiplantibacillus plantarum WCFS1
3 reactions and 1 gene.

1. R07770 (ATP+(R)-Lipoate<=>Diphosphate+Lipoyl-AMP) (007906)
   (R)-Lipoate + ATP <-> Lipoyl-AMP + Diphosphate  (C 00001)
   Genes: lp_2643

2. R07771 (Lipoyl-AMP+Apoprotein<=>ProteinN6-(lipoyl)lysine+AMP) (007894)
   Apoprotein + Lipoyl-AMP <-> Protein N6-(lipoyl)lysine + AMP  (C 00001)
   Genes: lp_2643

3. R11143 (ATP+(R)-Lipoate+Apoprotein<=>ProteinN6-(lipoyl)lysine+AMP+Diphosphate) (007119)
   (R)-Lipoate + Apoprotein + ATP <-> Protein N6-(lipoyl)lysine + AMP + Diphosphate  (C 00001)
   Genes: lp_2643